One subsystem of Path2Models BMID000000142175, a genome-scale metabolic model of Echinicola vietnamensis (strain DSM 17526 / LMG 23754 / KMM 6221): 5 reactions and 7 genes.
The model assigns no subsystems; reactions are grouped by the KEGG pathway of their KEGG reaction, so a group may be only a fragment of its pathway. Arrows are two-way because the pipeline did not curate directions.

1. R03898, EC 4.2.1.35
   H2O + citraconate(2-) <-> D-erythro-3-methylmalate(2-)  (intracellular)
   Genes: Echvi_2059 or Echvi_2060
   KEGG R03898

2. (2R,3S)-3-methylmalate:NAD+ oxidoreductase, EC 1.1.1.85, 1.1.1.n5
   NADH(2-) + CO(2) + 2-oxobutanoate <-> D-erythro-3-methylmalate(2-) + NAD(+)  (intracellular)
   Genes: Echvi_2062
   KEGG R00994

3. (R)-2-Methylmalate hydro-lyase, EC 4.2.1.35
   H2O + citraconate(2-) <-> D-citramalate(2-)  (intracellular)
   Genes: Echvi_2059 or Echvi_2060
   KEGG R03896

4. pyruvate:pyruvate acetaldehydetransferase (decarboxylating), EC 2.2.1.6, 4.1.3.18
   H(+) + 2 pyruvate <-> CO(2) + 2-acetyllactate  (intracellular)
   Genes: Echvi_2056 or Echvi_2057
   KEGG R00006, R00226

5. Itaconate:CoA ligase (ADP-forming), EC 6.2.1.5
   CoA + itaconate(2-) + ATP <-> itaconyl-CoA(5-) + ADP + phosphate  (intracellular)
   Genes: Echvi_0015 or Echvi_2908
   KEGG R02404

Genes: Echvi_2059, Echvi_2060, Echvi_2062, Echvi_2056, Echvi_2057, Echvi_0015, Echvi_2908

Subsystem: C5-Branched dibasic acid metabolism